L-tryptophan degradation VI (via tryptamine) in an organism or community that the file does not name
Subsystem of GCA_000011065.1 (dienerlab/2026_strain_course), a genome-scale metabolic model of an organism or community that the file does not name. It holds 18 reactions and 1 gene.

reaction | equation | compartment | EC | gene rule | PMID
rxn01564_c0: Tryptamine:oxygen oxidoreductase(deaminating)(flavin-containing) | H2O + O2 + Tryptamine => H2O2 + NH3 + Indoleacetaldehyde | cytosol | 1.4.3.4 | AE015928_1_547 | -
rxn01715_c0: Tyramine:oxygen oxidoreductase(deaminating)(flavin-containing) | H2O + O2 + Tyramine => H2O2 + NH3 + 4-Hydroxyphenylacetaldehyde | cytosol | 1.4.3.4 | AE015928_1_547 | -
rxn01833_c0: Aminoacetone:oxygen oxidoreductase(deaminating)(flavin-containing) | H2O + O2 + Aminoacetone => H2O2 + NH3 + 2-Oxopropanal | cytosol | 1.4.3.4 | AE015928_1_547 | -
rxn01836_c0: 4-[(1R)-2-Amino-1-hydroxyethyl]-1,2-benzenediol:oxygen oxidoreductase(deaminating)(flavin-containing) | H2O + O2 + Arterenol => H2O2 + NH3 + 3,4-Dihydroxymandelaldehyde | cytosol | 1.4.3.4 | AE015928_1_547 | -
rxn01903_c0: Phenethylamine:oxygen oxidoreductase (deaminating) | H2O + O2 + Phenethylamine => H2O2 + NH3 + alpha-Tolualdehyde | cytosol | 1.4.3.4 | AE015928_1_547 | -
rxn02081_c0: 5-Hydroxytryptamine:oxygen oxidoreductase(deaminating)(flavin-containing) | H2O + O2 + Serotonin => H2O2 + NH3 + 5-Hydroxyindoleacetaldehyde | cytosol | 1.4.3.4 | AE015928_1_547 | -
rxn02087_c0: 4-[(1R)-1-Hydroxy-2-(methylamino)ethyl]-1,2-benzenediol:oxygen oxidoreductase(deaminating)(flavin-containing) | H2O + O2 + L-Adrenaline => H2O2 + 3,4-Dihydroxymandelaldehyde + Methanamine | cytosol | 1.4.3.4 | AE015928_1_547 | -
rxn02826_c0: N-Acetylputrescine:oxygen oxidoreductase(deaminating)(flavin-containing) | H2O + O2 + N-Acetylputrescine => H2O2 + NH3 + N4-Acetylaminobutanal | cytosol | 1.4.3.4 | AE015928_1_547 | -
rxn02993_c0: 4-(2-Aminoethyl)-1,2-benzenediol:oxygen oxidoreductase(deaminating)(flavin-containing) | H2O + O2 + Dopamine => H2O2 + NH3 + Protocatechuatealdehyde | cytosol | 1.4.3.4 | AE015928_1_547 | -
rxn03195_c0: N-Methylhistamine:oxygen oxidoreductase (deaminating) (copper-containing) | H2O + O2 + 3-Methylhistamine => H2O2 + NH3 + Methylimidazoleacetaldehyde | cytosol | 1.4.3.4 | AE015928_1_547 | -
rxn03342_c0: 3-Methoxytyramine:oxygen oxidoreductase (deaminating) (copper-containing) | H2O + O2 + 3-Methoxytyramine => H2O2 + NH3 + 3-Methoxy-4-hydroxyphenylacetaldehyde | cytosol | 1.4.3.4 | AE015928_1_547 | -
rxn03345_c0: L-Normetanephrine:oxygen oxidoreductase (deaminating) (copper-containing) | H2O + O2 + L-Normetanephrine => H2O2 + NH3 + 3-Methoxy-4-hydroxyphenylglycolaldehyde | cytosol | 1.4.3.4 | AE015928_1_547 | -
rxn03346_c0: L-Metanephrine:oxygen oxidoreductase (deaminating) (flavin-containing) | H2O + O2 + L-Metanephrine => H2O2 + Methanamine + 3-Methoxy-4-hydroxyphenylglycolaldehyde | cytosol | 1.4.3.4 | AE015928_1_547 | -
rxn03358_c0: 3-Hydroxykynurenamine:oxygen oxidoreductase(deaminating)(flavin-containing) | O2 + 3-Hydroxykynurenamine => H2O2 + NH3 + Quinoline-4,8-diol | cytosol | 1.4.3.4 | AE015928_1_547 | -
rxn03359_c0: 5-Hydroxykynurenamine:oxygen oxidoreductase(deaminating)(flavin-containing) | O2 + 5-Hydroxykynurenamine => H2O2 + NH3 + Quinoline-4,6-diol | cytosol | 1.4.3.4 | AE015928_1_547 | -
rxn11875_c0: didemethylcitalopram:oxygen oxidoreductase(deaminating)(flavin-containing) | H2O + O2 + Didemethylcitalopram => H2O2 + NH3 + Citalopram aldehyde | cytosol | 1.4.3.4 | AE015928_1_547 | -
rxn12038_c0: Citalopram:oxygen oxidoreductase(deaminating)(flavin-containing) | H2O + O2 + Citalopram => H2O2 + Citalopram aldehyde + (CH3)2NH | cytosol | 1.4.3.4 | AE015928_1_547 | -
rxn12039_c0: Demethylcitalopram:oxygen oxidoreductase(deaminating)(flavin-containing) | H2O + O2 + Demethylcitalopram => H2O2 + Methanamine + Citalopram aldehyde | cytosol | 1.4.3.4 | AE015928_1_547 | -